agita_genomic (mishakula-group/Dechloromonas_agitata_GSM): seleno-amino acid biosynthesis (plants)
Organism: an organism or community that the file does not name
14 reactions and 8 genes.

reaction | equation | compartment | EC | gene rule | PMID
acetyl-CoA:L-serine O-acetyltransferase | Acetyl-CoA-c0 + L-Serine-c0 => CoA-c0 + O-Acetyl-L-serine-c0 | cytosol | 2.3.1.30 | NZ_KI912532_1_2614595_2615272 | -
O3-acetyl-L-serine:hydrogen-sulfide 2-amino-2-carboxyethyltransferase | O-Acetyl-L-serine-c0 + H2S-c0 => Acetate-c0 + L-Cysteine-c0 | cytosol | 2.5.1.47 | NZ_KI912532_1_3300241_3299729 or NZ_KI912532_1_979589_978666 | -
O3-Acetyl-L-serine acetate-lyase (adding hydrogen sulfide) | H2S2O3-c0 + O-Acetyl-L-serine-c0 <=> H+-c0 + Acetate-c0 + S-sulfocysteine-c0 | cytosol | 2.5.1.47 | NZ_KI912532_1_3300241_3299729 or NZ_KI912532_1_979589_978666 | -
S-Alkyl-L-cysteine alkylthiol-lyase (deaminating) | H2O-c0 + H+-c0 + S-Alkyl-L-cysteine => Pyruvate-c0 + NH3-c0 + Alkyl thiol | cytosol | 4.4.1.13, 4.4.1.6, 4.4.1.8 | NZ_KI912532_1_3148515_3149783 or NZ_KI912532_1_89963_88911 | -
L-Cystine L-Cysteine-lyase (deaminating) | H2O-c0 + L-Cystine-c0 <=> Pyruvate-c0 + NH3-c0 + Thiocysteine-c0 | cytosol | 4.4.1.13, 4.4.1.6, 4.4.1.8 | NZ_KI912532_1_3148521_3149789 or NZ_KI912532_1_89963_88911 | -
RS-CH2-CH(NH3+)COO- thiol-lyase (deaminating) | H2O-c0 + H+-c0 + S-Aryl-L-cysteine => Pyruvate-c0 + NH3-c0 + RSH | cytosol | 4.4.1.13, 4.4.1.6, 4.4.1.8 | NZ_KI912532_1_3148515_3149783 or NZ_KI912532_1_89963_88911 | -
L-Cysteine hydrogen-sulfide-lyase (deaminating; pyruvate-forming) | H2O-c0 + L-Cysteine-c0 => H+-c0 + Pyruvate-c0 + NH3-c0 + H2S-c0 | cytosol | 4.4.1.13, 4.4.1.6, 4.4.1.8 | NZ_KI912532_1_3148521_3149789 or NZ_KI912532_1_89963_88911 | -
O3-Acetyl-L-serine acetate-lyase (adding hydrogen sulfide) | O-Acetyl-L-serine-c0 + Selenide-c0 => H+-c0 + Acetate-c0 + Selenocysteine-c0 | cytosol | 2.5.1.47 | NZ_KI912532_1_3300241_3299729 or NZ_KI912532_1_979589_978666 | -
O3-acetyl-L-serine:thiosulfate 2-amino-2-carboxyethyltransferase (reducing, L-cysteine-forming) | H2S2O3-c0 + O-Acetyl-L-serine-c0 + trdrd-c0 => H+-c0 + Acetate-c0 + L-Cysteine-c0 + Sulfite-c0 + trdox-c0 | cytosol | 2.5.1.47 | NZ_KI912532_1_3148521_3149789 or NZ_KI912532_1_3300241_3299729 or NZ_KI912532_1_90065_88902 or NZ_KI912532_1_979589_978666 | -
Cystathionine L-homocysteine-lyase (deaminating) | H2O-c0 + Cystathionine => Pyruvate-c0 + NH3-c0 + Homocysteine-c0 | cytosol | 4.4.1.13, 4.4.1.6, 4.4.1.8 | NZ_KI912532_1_3148515_3149783 or NZ_KI912532_1_89963_88911 | -
5-Methyltetrahydropteroyltri-L-glutamate:L-homocysteine S-methyltransferase | Homocysteine-c0 + 5-Methyltetrahydropteroyltri-L-glutamate-c0 => L-Methionine-c0 + Tetrahydropteroyltri-L-glutamate-c0 | cytosol | 2.1.1.14 | - | -
5-methyltetrahydropteroyltri-L-glutamate:L-selenohomocysteine Se-methyltransferase | 5-Methyltetrahydropteroyltri-L-glutamate-c0 + Selenohomocysteine-c0 <=> Tetrahydropteroyltri-L-glutamate-c0 + Selenomethionine-c0 | cytosol | 2.1.1.13 | NZ_KI912532_1_830171_833677 | -
Selenocystathionine L-homocysteine-lyase (deaminating) | H2O-c0 + Selenocystathionine-c0 => Pyruvate-c0 + NH3-c0 + Selenohomocysteine-c0 | cytosol | 4.4.1.13, 4.4.1.6, 4.4.1.8 | NZ_KI912532_1_3148515_3149783 or NZ_KI912532_1_89963_88911 | -
L-cystathionine L-homocysteine-lyase (deaminating; pyruvate-forming) | H2O-c0 + L-Cystathionine-c0 => Pyruvate-c0 + NH3-c0 + Homocysteine-c0 | cytosol | 4.4.1.13, 4.4.1.6, 4.4.1.8 | NZ_KI912532_1_3148515_3149783 or NZ_KI912532_1_89963_88911 | -